One subsystem of D_formicigenerans (behzadk/ParaGEM), a genome-scale metabolic model of an organism or community that the file does not name: 4 reactions and 3 genes.
The model file names no subsystems; reactions are grouped by the subsystem or pathway that their identifiers have in BiGG, VMH, KEGG or MetaCyc, so a group may be only a fragment of its pathway.

reaction | equation | compartment | EC | gene rule | PMID
Malic enzyme (NAD) | L-Malate + NAD+ -> CO2 + NADH + Pyruvate | cytosol | 1.1.1.39 | EDR45865_1 | -
Malic enzyme (NADP) | L-Malate + NADP+ -> CO2 + NADPH + Pyruvate | cytosol | 1.1.1.40 | EDR45865_1 | -
Inorganic diphosphatase | H2O + Diphosphate -> H+ + 2 Phosphate | cytosol | 3.6.1.1 | EDR47733_1 | -
Phosphoenolpyruvate carboxykinase | ATP + Oxaloacetate -> ADP + CO2 + Phosphoenolpyruvate | cytosol | 4.1.1.49 | EDR46573_1 | -

Subsystem: Anaplerotic Reactions